One subsystem of AGORA2 Escherichia coli str clone D i14, a genome-scale metabolic model of Escherichia coli str clone D i14, version 2.01: 1128 reactions (part 2 of 6).

- Adenosylcobalamin [cytosol] -> Adenosylcobalamin [periplasm]. Release of B12 by SIMPle Diffusion, periplasmatic, no gene assigned.
- 2-Oxoglutarate [extracellular space] <-> 2-Oxoglutarate [periplasm]. 2-Oxoglutarate diffusion extracellular to periplasm, no gene assigned.
- 2-Oxoglutarate [periplasm] + H+ [periplasm] <-> 2-Oxoglutarate [cytosol] + H+ [cytosol]. 2-oxoglutarate reversible transport via symport, periplasmatic, no gene assigned.
- L-alanyl-L-aspartate [extracellular space] <-> L-alanyl-L-aspartate [periplasm]. L-alanyl-L-aspartate diffusion extracellular to periplasm, no gene assigned.
- L-alanyl-L-aspartate [periplasm] + ATP [cytosol] + H2O [cytosol] -> ADP [cytosol] + L-alanyl-L-aspartate [cytosol] + H+ [cytosol] + phosphate [cytosol]. L-alanyl-L-aspartate transport via ABC system, periplasmatic, no gene assigned.
- L-alanyl-L-glutamine [extracellular space] <-> L-alanyl-L-glutamine [periplasm]. L-alanyl-L-glutamine diffusion extracellular to periplasm, no gene assigned.
- L-alanyl-L-glutamine [periplasm] + ATP [cytosol] + H2O [cytosol] -> ADP [cytosol] + L-alanyl-L-glutamine [cytosol] + H+ [cytosol] + phosphate [cytosol]. L-alanyl-L-glutamine transport via ABC system, periplasmatic, no gene assigned.
- L-alanyl-L-glutamate [extracellular space] <-> L-alanyl-L-glutamate [periplasm]. L-alanyl-L-glutamate diffusion extracellular to periplasm, no gene assigned.
- L-alanyl-L-glutamate [periplasm] + ATP [cytosol] + H2O [cytosol] -> ADP [cytosol] + L-alanyl-L-glutamate [cytosol] + H+ [cytosol] + phosphate [cytosol]. L-alanyl-L-glutamate transport via ABC system, periplasmatic, no gene assigned.
- L-alanylglycine [extracellular space] <-> L-alanylglycine [periplasm]. L-alanylglycine diffusion extracellular to periplasm, no gene assigned.
- L-alanylglycine [periplasm] + ATP [cytosol] + H2O [cytosol] -> ADP [cytosol] + L-alanylglycine [cytosol] + H+ [cytosol] + phosphate [cytosol]. L-alanylglycine transport via ABC system, periplasmatic, no gene assigned.
- L-alanyl-L-histidine [extracellular space] <-> L-alanyl-L-histidine [periplasm]. L-alanyl-L-histidine diffusion extracellular to periplasm, no gene assigned.
- L-alanyl-L-histidine [periplasm] + ATP [cytosol] + H2O [cytosol] -> ADP [cytosol] + L-alanyl-L-histidine [cytosol] + H+ [cytosol] + phosphate [cytosol]. L-alanyl-L-histidine transport via ABC system, periplasmatic, no gene assigned.
- L-alanyl-L-leucine [extracellular space] <-> L-alanyl-L-leucine [periplasm]. L-alanyl-L-leucine diffusion extracellular to periplasm, no gene assigned.
- L-alanyl-L-leucine [periplasm] + ATP [cytosol] + H2O [cytosol] -> ADP [cytosol] + L-alanyl-L-leucine [cytosol] + H+ [cytosol] + phosphate [cytosol]. L-alanyl-L-leucine transport via ABC system, periplasmatic, no gene assigned.
- L-alanyl-L-threonine [extracellular space] <-> L-alanyl-L-threonine [periplasm]. L-alanyl-L-threonine diffusion extracellular to periplasm, no gene assigned.
- L-alanyl-L-threonine [periplasm] + ATP [cytosol] + H2O [cytosol] -> ADP [cytosol] + L-alanyl-L-threonine [cytosol] + H+ [cytosol] + phosphate [cytosol]. L-alanyl-L-threonine transport via ABC system, periplasmatic, no gene assigned.
- D-alanine [extracellular space] <-> D-alanine [periplasm]. D-alanine diffusion extracellular to periplasm, no gene assigned.
- D-alanine [periplasm] + H+ [periplasm] <-> D-alanine [cytosol] + H+ [cytosol]. D-Alanine Transport via Proton Symport, periplasmatic, no gene assigned.
- L-alanine [extracellular space] <-> L-alanine [periplasm]. L-alanine diffusion extracellular to periplasm, no gene assigned.
- L-alanine [periplasm] <-> L-alanine [cytosol]. Transport of Alanine via Pat4, periplasmatic, no gene assigned.
- L-alanine [periplasm] + H+ [periplasm] -> L-alanine [cytosol] + H+ [cytosol]. L-alanine transport in via proton symport, periplasmatic, no gene assigned.
- Allantoin [extracellular space] <-> Allantoin [periplasm]. Allantoin diffusion extracellular to periplasm, no gene assigned.
- Allantoin [periplasm] + H+ [periplasm] <-> Allantoin [cytosol] + H+ [cytosol]. Allatoin transport in via proton symport, periplasmatic, no gene assigned.
- 4-Hydroxyalprazolam Glucuronide [extracellular space] <-> 4-Hydroxyalprazolam Glucuronide [periplasm]. 4-Hydroxyalprazolam Glucuronide diffusion extracellular to periplasm, no gene assigned.
- 4-Hydroxyalprazolam Glucuronide [periplasm] + H+ [periplasm] -> 4-Hydroxyalprazolam Glucuronide [cytosol] + H+ [cytosol]. Glucuronate transport in via proton symport 4-Hydroxyalprazolam Glucuronide, periplasmatic, no gene assigned.
- 4-Hydroxyalprazolam [cytosol] -> 4-Hydroxyalprazolam [periplasm]. beta-glucuronidase reaction product export 4-Hydroxyalprazolam, periplasmatic, no gene assigned.
- 4-Hydroxyalprazolam [extracellular space] <-> 4-Hydroxyalprazolam [periplasm]. 4-Hydroxyalprazolam diffusion extracellular to periplasm, no gene assigned.
- Alpha-Hydroxyalprazolam Glucuronide [extracellular space] <-> Alpha-Hydroxyalprazolam Glucuronide [periplasm]. Alpha-Hydroxyalprazolam Glucuronide diffusion extracellular to periplasm, no gene assigned.
- Alpha-Hydroxyalprazolam Glucuronide [periplasm] + H+ [periplasm] -> Alpha-Hydroxyalprazolam Glucuronide [cytosol] + H+ [cytosol]. Glucuronate transport in via proton symport Alpha-Hydroxyalprazolam Glucuronide, periplasmatic, no gene assigned.
- Alpha-Hydroxyalprazolam [cytosol] -> Alpha-Hydroxyalprazolam [periplasm]. beta-glucuronidase reaction product export Alpha-Hydroxyalprazolam, periplasmatic, no gene assigned.
- Alpha-Hydroxyalprazolam [extracellular space] <-> Alpha-Hydroxyalprazolam [periplasm]. Alpha-Hydroxyalprazolam diffusion extracellular to periplasm, no gene assigned.
- Desmethylalfentanil Glucuronide (AM14 Glucuronide) [extracellular space] <-> Desmethylalfentanil Glucuronide (AM14 Glucuronide) [periplasm]. Desmethylalfentanil Glucuronide (AM14 Glucuronide) diffusion extracellular to periplasm, no gene assigned.
- Desmethylalfentanil Glucuronide (AM14 Glucuronide) [periplasm] + H+ [periplasm] -> Desmethylalfentanil Glucuronide (AM14 Glucuronide) [cytosol] + H+ [cytosol]. Glucuronate transport in via proton symport Desmethylalfentanil Glucuronide (AM14 Glucuronide), periplasmatic, no gene assigned.
- Desmethylalfentanil (AM14) [cytosol] -> Desmethylalfentanil (AM14) [periplasm]. beta-glucuronidase reaction product export Desmethylalfentanil (AM14), periplasmatic, no gene assigned.
- Desmethylalfentanil (AM14) [extracellular space] <-> Desmethylalfentanil (AM14) [periplasm]. Desmethylalfentanil (AM14) diffusion extracellular to periplasm, no gene assigned.
- AM1c (cyclosporine) [cytosol] -> AM1c (cyclosporine) [periplasm]. beta-glucuronidase reaction product export AM1c (cyclosporine), periplasmatic, no gene assigned.
- AM1c (cyclosporine) [extracellular space] <-> AM1c (cyclosporine) [periplasm]. AM1c (cyclosporine) diffusion extracellular to periplasm, no gene assigned.
- AM1c-glucuronide (cyclosporine) [extracellular space] <-> AM1c-glucuronide (cyclosporine) [periplasm]. AM1c-glucuronide (cyclosporine) diffusion extracellular to periplasm, no gene assigned.
- AM1c-glucuronide (cyclosporine) [periplasm] + H+ [periplasm] -> AM1c-glucuronide (cyclosporine) [cytosol] + H+ [cytosol]. Glucuronate transport in via proton symport AM1c-glucuronide (cyclosporine), periplasmatic, no gene assigned.
- N-(4-Hydroxyphenyl)Propanamide Glucuronide (AM5 Glucuronide) [extracellular space] <-> N-(4-Hydroxyphenyl)Propanamide Glucuronide (AM5 Glucuronide) [periplasm]. N-(4-Hydroxyphenyl)Propanamide Glucuronide (AM5 Glucuronide) diffusion extracellular to periplasm, no gene assigned.
- N-(4-Hydroxyphenyl)Propanamide Glucuronide (AM5 Glucuronide) [periplasm] + H+ [periplasm] -> N-(4-Hydroxyphenyl)Propanamide Glucuronide (AM5 Glucuronide) [cytosol] + H+ [cytosol]. Glucuronate transport in via proton symport N-(4-Hydroxyphenyl)Propanamide Glucuronide (AM5 Glucuronide), periplasmatic, no gene assigned.
- N-(4-Hydroxyphenyl)Propanamide (AM5) [cytosol] -> N-(4-Hydroxyphenyl)Propanamide (AM5) [periplasm]. beta-glucuronidase reaction product export N-(4-Hydroxyphenyl)Propanamide (AM5), periplasmatic, no gene assigned.
- N-(4-Hydroxyphenyl)Propanamide (AM5) [extracellular space] <-> N-(4-Hydroxyphenyl)Propanamide (AM5) [periplasm]. N-(4-Hydroxyphenyl)Propanamide (AM5) diffusion extracellular to periplasm, no gene assigned.
- Desmethylnoralfentanil Glucuronide (AM6 Glucuronide) [extracellular space] <-> Desmethylnoralfentanil Glucuronide (AM6 Glucuronide) [periplasm]. Desmethylnoralfentanil Glucuronide (AM6 Glucuronide) diffusion extracellular to periplasm, no gene assigned.
- Desmethylnoralfentanil Glucuronide (AM6 Glucuronide) [periplasm] + H+ [periplasm] -> Desmethylnoralfentanil Glucuronide (AM6 Glucuronide) [cytosol] + H+ [cytosol]. Glucuronate transport in via proton symport Desmethylnoralfentanil Glucuronide (AM6 Glucuronide), periplasmatic, no gene assigned.
- Desmethylnoralfentanil (AM6) [cytosol] -> Desmethylnoralfentanil (AM6) [periplasm]. beta-glucuronidase reaction product export Desmethylnoralfentanil (AM6), periplasmatic, no gene assigned.
- Desmethylnoralfentanil (AM6) [extracellular space] <-> Desmethylnoralfentanil (AM6) [periplasm]. Desmethylnoralfentanil (AM6) diffusion extracellular to periplasm, no gene assigned.
- Carboxylamiodarone Glucuronide (M19) [extracellular space] <-> Carboxylamiodarone Glucuronide (M19) [periplasm]. Carboxylamiodarone Glucuronide (M19) diffusion extracellular to periplasm, no gene assigned.
- Carboxylamiodarone Glucuronide (M19) [periplasm] + H+ [periplasm] -> Carboxylamiodarone Glucuronide (M19) [cytosol] + H+ [cytosol]. Glucuronate transport in via proton symport Carboxylamiodarone Glucuronide (M19), periplasmatic, no gene assigned.
- Carboxylamiodarone (M12) [cytosol] -> Carboxylamiodarone (M12) [periplasm]. beta-glucuronidase reaction product export Carboxylamiodarone (M12), periplasmatic, no gene assigned.
- Carboxylamiodarone (M12) [extracellular space] <-> Carboxylamiodarone (M12) [periplasm]. Carboxylamiodarone (M12) diffusion extracellular to periplasm, no gene assigned.
- Amiodarone Glucuronide (M16) [extracellular space] <-> Amiodarone Glucuronide (M16) [periplasm]. Amiodarone Glucuronide (M16) diffusion extracellular to periplasm, no gene assigned.
- Amiodarone Glucuronide (M16) [periplasm] + H+ [periplasm] -> Amiodarone Glucuronide (M16) [cytosol] + H+ [cytosol]. Glucuronate transport in via proton symport Amiodarone Glucuronide (M16), periplasmatic, no gene assigned.
- Amiodarone [cytosol] -> Amiodarone [periplasm]. beta-glucuronidase reaction product export Amiodarone, periplasmatic, no gene assigned.
- Amiodarone [extracellular space] <-> Amiodarone [periplasm]. Amiodarone diffusion extracellular to periplasm, no gene assigned.
- Amantadine M6 Glucuronide [extracellular space] <-> Amantadine M6 Glucuronide [periplasm]. Amantadine M6 Glucuronide diffusion extracellular to periplasm, no gene assigned.
- Amantadine M6 Glucuronide [periplasm] + H+ [periplasm] -> Amantadine M6 Glucuronide [cytosol] + H+ [cytosol]. Glucuronate transport in via proton symport Amantadine M6 Glucuronide, periplasmatic, no gene assigned.
- Oxidation Product Of M3 M6 [cytosol] -> Oxidation Product Of M3 M6 [periplasm]. beta-glucuronidase reaction product export Oxidation Product Of M3 M6, periplasmatic, no gene assigned.
- Oxidation Product Of M3 M6 [extracellular space] <-> Oxidation Product Of M3 M6 [periplasm]. Oxidation Product Of M3 M6 diffusion extracellular to periplasm, no gene assigned.
- 4-Aminobenzoylglycine Glucuronide [extracellular space] <-> 4-Aminobenzoylglycine Glucuronide [periplasm]. 4-Aminobenzoylglycine Glucuronide diffusion extracellular to periplasm, no gene assigned.
- 4-Aminobenzoylglycine Glucuronide [periplasm] + H+ [periplasm] -> 4-Aminobenzoylglycine Glucuronide [cytosol] + H+ [cytosol]. Glucuronate transport in via proton symport 4-Aminobenzoylglycine Glucuronide, periplasmatic, no gene assigned.
- 4-Aminobenzoylglycine [cytosol] -> 4-Aminobenzoylglycine [periplasm]. beta-glucuronidase reaction product export 4-Aminobenzoylglycine, periplasmatic, no gene assigned.
- 4-Aminobenzoylglycine [extracellular space] <-> 4-Aminobenzoylglycine [periplasm]. 4-Aminobenzoylglycine diffusion extracellular to periplasm, no gene assigned.
- L-arabinose [extracellular space] <-> L-arabinose [periplasm]. L-arabinose diffusion extracellular to periplasm, no gene assigned.
- L-arabinose [periplasm] + ATP [cytosol] + H2O [cytosol] -> ADP [cytosol] + L-arabinose [cytosol] + H+ [cytosol] + phosphate [cytosol]. L-arabinose transport via ABC system, periplasmatic (EC 3.6.3.17), no gene assigned.
- Arbutin [extracellular space] <-> Arbutin [periplasm]. Arbutin diffusion extracellular to periplasm, no gene assigned.
- Arbutin [periplasm] + Phosphoenolpyruvate [cytosol] -> Arbutin 6-phosphate [cytosol] + Pyruvate [cytosol]. arbutin transport via PEP:Pyr PTS, periplasmatic, no gene assigned.
- L-arginine [extracellular space] <-> L-arginine [periplasm]. L-arginine diffusion extracellular to periplasm, no gene assigned.
- L-arginine [periplasm] + Ornithine [cytosol] <-> L-arginine [cytosol] + Ornithine [periplasm]. Y+Lat2 Utilized Transport, periplasmatic, no gene assigned.
- Ornithine [extracellular space] <-> Ornithine [periplasm]. Ornithine diffusion extracellular to periplasm, no gene assigned.
- Ornithine [cytosol] + Putrescine [periplasm] <-> Ornithine [periplasm] + Putrescine [cytosol]. putrescine/ornithine antiporter, periplasmatic, no gene assigned.
- Putrescine [cytosol] -> Putrescine [periplasm]. putrescine excretion (cytosol to extracellular), periplasmatic, no gene assigned.
- ATP [cytosol] + H2O [cytosol] + Putrescine [periplasm] -> ADP [cytosol] + H+ [cytosol] + phosphate [cytosol] + Putrescine [cytosol]. Putrescine-ABC transport, periplasmatic (EC 3.6.3.31), no gene assigned.
- H+ [periplasm] + Putrescine [periplasm] -> H+ [cytosol] + Putrescine [cytosol]. putrescine transport in via proton symport, periplasmatic, no gene assigned.
- Putrescine [extracellular space] <-> Putrescine [periplasm]. Putrescine diffusion extracellular to periplasm, no gene assigned.
- L-asparagine [extracellular space] <-> L-asparagine [periplasm]. L-asparagine diffusion extracellular to periplasm, no gene assigned.
- L-asparagine [periplasm] + H+ [periplasm] <-> L-asparagine [cytosol] + H+ [cytosol]. L-asparagine reversible transport via proton symport, periplasmatic, no gene assigned.
- L-aspartate [extracellular space] <-> L-aspartate [periplasm]. L-aspartate diffusion extracellular to periplasm, no gene assigned.
- L-aspartate [periplasm] + ATP [cytosol] + H2O [cytosol] -> ADP [cytosol] + L-aspartate [cytosol] + H+ [cytosol] + phosphate [cytosol]. L-aspartate transport via ABC system, periplasmatic (EC 3.6.3.21), no gene assigned.
- L-aspartate [periplasm] + 2 H+ [periplasm] -> L-aspartate [cytosol] + 2 H+ [cytosol]. Aspartate transport via proton symport (2 H) irreversible, periplasmatic, no gene assigned.
- L-aspartate [periplasm] + 3 H+ [periplasm] -> L-aspartate [cytosol] + 3 H+ [cytosol]. L-asparate transport via proton symport (3 H), periplasmatic, no gene assigned.
- atorvastatin-acid [cytosol] -> atorvastatin-acid [periplasm]. beta-glucuronidase reaction product export atorvastatin-acid, periplasmatic, no gene assigned.
- atorvastatin-acid [extracellular space] <-> atorvastatin-acid [periplasm]. atorvastatin-acid diffusion extracellular to periplasm, no gene assigned.
- atorvastatin-acyl-glucuronide / G2 [extracellular space] <-> atorvastatin-acyl-glucuronide / G2 [periplasm]. atorvastatin-acyl-glucuronide / G2 diffusion extracellular to periplasm, no gene assigned.
- atorvastatin-acyl-glucuronide / G2 [periplasm] + H+ [periplasm] -> atorvastatin-acyl-glucuronide / G2 [cytosol] + H+ [cytosol]. Glucuronate transport in via proton symport atorvastatin-acyl-glucuronide / G2, periplasmatic, no gene assigned.
- atorvastatin-ether-glucuronide -G1 [extracellular space] <-> atorvastatin-ether-glucuronide -G1 [periplasm]. atorvastatin-ether-glucuronide -G1 diffusion extracellular to periplasm, no gene assigned.
- atorvastatin-ether-glucuronide -G1 [periplasm] + H+ [periplasm] -> atorvastatin-ether-glucuronide -G1 [cytosol] + H+ [cytosol]. Glucuronate transport in via proton symport atorvastatin-ether-glucuronide -G1, periplasmatic, no gene assigned.
- atorvastatin-lactone-ether-glucuronide / G3 [extracellular space] <-> atorvastatin-lactone-ether-glucuronide / G3 [periplasm]. atorvastatin-lactone-ether-glucuronide / G3 diffusion extracellular to periplasm, no gene assigned.
- atorvastatin-lactone-ether-glucuronide / G3 [periplasm] + H+ [periplasm] -> atorvastatin-lactone-ether-glucuronide / G3 [cytosol] + H+ [cytosol]. Glucuronate transport in via proton symport atorvastatin-lactone-ether-glucuronide / G3, periplasmatic, no gene assigned.
- atorvastatin-lactone [cytosol] -> atorvastatin-lactone [periplasm]. beta-glucuronidase reaction product export atorvastatin-lactone, periplasmatic, no gene assigned.
- atorvastatin-lactone [extracellular space] <-> atorvastatin-lactone [periplasm]. atorvastatin-lactone diffusion extracellular to periplasm, no gene assigned.
- Bis-(P-Hydroxy-Phenyl)-Pyridyl-2-Methane Glucuronide [extracellular space] <-> Bis-(P-Hydroxy-Phenyl)-Pyridyl-2-Methane Glucuronide [periplasm]. Bis-(P-Hydroxy-Phenyl)-Pyridyl-2-Methane Glucuronide diffusion extracellular to periplasm, no gene assigned.
- Bis-(P-Hydroxy-Phenyl)-Pyridyl-2-Methane Glucuronide [periplasm] + H+ [periplasm] -> Bis-(P-Hydroxy-Phenyl)-Pyridyl-2-Methane Glucuronide [cytosol] + H+ [cytosol]. Glucuronate transport in via proton symport Bis-(P-Hydroxy-Phenyl)-Pyridyl-2-Methane Glucuronide, periplasmatic, no gene assigned.
- (Bis-(P-Hydroxyphenyl)-Pyridyl-2-Methane [cytosol] -> (Bis-(P-Hydroxyphenyl)-Pyridyl-2-Methane [periplasm]. beta-glucuronidase reaction product export (Bis-(P-Hydroxyphenyl)-Pyridyl-2-Methane, periplasmatic, no gene assigned.
- (Bis-(P-Hydroxyphenyl)-Pyridyl-2-Methane [extracellular space] <-> (Bis-(P-Hydroxyphenyl)-Pyridyl-2-Methane [periplasm]. (Bis-(P-Hydroxyphenyl)-Pyridyl-2-Methane diffusion extracellular to periplasm, no gene assigned.
- BILR 355 [cytosol] -> BILR 355 [periplasm]. beta-glucuronidase reaction product export BILR 355, periplasmatic, no gene assigned.
- BILR 355 [extracellular space] <-> BILR 355 [periplasm]. BILR 355 diffusion extracellular to periplasm, no gene assigned.
- BILR M10 [extracellular space] <-> BILR M10 [periplasm]. BILR M10 diffusion extracellular to periplasm, no gene assigned.
- BILR M10 [periplasm] + H+ [periplasm] -> BILR M10 [cytosol] + H+ [cytosol]. Glucuronate transport in via proton symport BILR M10, periplasmatic, no gene assigned.
- BILR M12 [extracellular space] <-> BILR M12 [periplasm]. BILR M12 diffusion extracellular to periplasm, no gene assigned.
- BILR M12 [periplasm] + H+ [periplasm] -> BILR M12 [cytosol] + H+ [cytosol]. Glucuronate transport in via proton symport BILR M12, periplasmatic, no gene assigned.
- BILR M14 [cytosol] -> BILR M14 [periplasm]. beta-glucuronidase reaction product export BILR M14, periplasmatic, no gene assigned.
- BILR M14 [extracellular space] <-> BILR M14 [periplasm]. BILR M14 diffusion extracellular to periplasm, no gene assigned.
- BILR M15 [extracellular space] <-> BILR M15 [periplasm]. BILR M15 diffusion extracellular to periplasm, no gene assigned.
- BILR M15 [periplasm] + H+ [periplasm] -> BILR M15 [cytosol] + H+ [cytosol]. Glucuronate transport in via proton symport BILR M15, periplasmatic, no gene assigned.
- BILR M16 [extracellular space] <-> BILR M16 [periplasm]. BILR M16 diffusion extracellular to periplasm, no gene assigned.
- BILR M16 [periplasm] + H+ [periplasm] -> BILR M16 [cytosol] + H+ [cytosol]. Glucuronate transport in via proton symport BILR M16, periplasmatic, no gene assigned.
- BILR M7 [cytosol] -> BILR M7 [periplasm]. beta-glucuronidase reaction product export BILR M7, periplasmatic, no gene assigned.
- BILR M7 [extracellular space] <-> BILR M7 [periplasm]. BILR M7 diffusion extracellular to periplasm, no gene assigned.
- Bosentan Glucuronide [extracellular space] <-> Bosentan Glucuronide [periplasm]. Bosentan Glucuronide diffusion extracellular to periplasm, no gene assigned.
- Bosentan Glucuronide [periplasm] + H+ [periplasm] -> Bosentan Glucuronide [cytosol] + H+ [cytosol]. Glucuronate transport in via proton symport Bosentan Glucuronide, periplasmatic, no gene assigned.
- Bosentan [cytosol] -> Bosentan [periplasm]. beta-glucuronidase reaction product export Bosentan, periplasmatic, no gene assigned.
- Bosentan [extracellular space] <-> Bosentan [periplasm]. Bosentan diffusion extracellular to periplasm, no gene assigned.
- Biotin [extracellular space] <-> Biotin [periplasm]. Biotin diffusion extracellular to periplasm, no gene assigned.
- Biotin [periplasm] <-> Biotin [cytosol]. Biotin uptake via permease (reversible), periplasmatic, no gene assigned.
- butanesulfonate [extracellular space] <-> butanesulfonate [periplasm]. butanesulfonate diffusion extracellular to periplasm, no gene assigned.
- ATP [cytosol] + butanesulfonate [periplasm] + H2O [cytosol] -> ADP [cytosol] + butanesulfonate [cytosol] + H+ [cytosol] + phosphate [cytosol]. butanesulfonate transport via ABC system, periplasmatic, no gene assigned.
- Butyrate [extracellular space] <-> Butyrate [periplasm]. butyrate diffusion extracellular to periplasm, no gene assigned.
- Butyrate [periplasm] + H+ [periplasm] <-> Butyrate [cytosol] + H+ [cytosol]. Butyrate Transport via Proton Symport, Reversible, periplasmatic, no gene assigned.
- Benzamide [periplasm] + H+ [periplasm] <-> Benzamide [cytosol] + H+ [cytosol]. Benzamide transport via proton symport, periplasm, no gene assigned.
- Benzoic Acid Glucuronide [extracellular space] <-> Benzoic Acid Glucuronide [periplasm]. Benzoic Acid Glucuronide diffusion extracellular to periplasm, no gene assigned.
- Benzoic Acid Glucuronide [periplasm] + H+ [periplasm] -> Benzoic Acid Glucuronide [cytosol] + H+ [cytosol]. Glucuronate transport in via proton symport Benzoic Acid Glucuronide, periplasmatic, no gene assigned.
- benzoate [cytosol] -> benzoate [periplasm]. beta-glucuronidase reaction product export Benzoate, periplasmatic, no gene assigned.
- benzoate [extracellular space] <-> benzoate [periplasm]. benzoate diffusion extracellular to periplasm, no gene assigned.
- chenodeoxycholate [extracellular space] <-> chenodeoxycholate [periplasm]. chenodeoxycholate diffusion extracellular to periplasm, no gene assigned.
- chenodeoxycholate [periplasm] + H+ [periplasm] <-> chenodeoxycholate [cytosol] + H+ [cytosol]. Bile acid transport, chenodeoxycholate, periplasmatic, no gene assigned.
- calcium(2+) [extracellular space] <-> calcium(2+) [periplasm]. calcium(2+) diffusion extracellular to periplasm (EC 3.6.3.8), no gene assigned.
- calcium(2+) [periplasm] + H+ [cytosol] -> calcium(2+) [cytosol] + H+ [periplasm]. Calcium transport via proton antiport, irreversible, periplasmatic, no gene assigned.
- S-carboxy ibuprofen glucuronide [extracellular space] <-> S-carboxy ibuprofen glucuronide [periplasm]. S-carboxy ibuprofen glucuronide diffusion extracellular to periplasm, no gene assigned.
- S-carboxy ibuprofen glucuronide [periplasm] + H+ [periplasm] -> S-carboxy ibuprofen glucuronide [cytosol] + H+ [cytosol]. Glucuronate transport in via proton symport (in),S-carboxy ibuprofen glucuronide, periplasmatic, no gene assigned.
- S-carboxy ibuprofen [cytosol] -> S-carboxy ibuprofen [periplasm]. beta-glucuronidase reaction product export,S-carboxy ibuprofen, periplasmatic, no gene assigned.
- S-carboxy ibuprofen [extracellular space] <-> S-carboxy ibuprofen [periplasm]. S-carboxy ibuprofen diffusion extracellular to periplasm, no gene assigned.
- Cob(I)alamin [extracellular space] <-> Cob(I)alamin [periplasm]. Cob(I)alamin diffusion extracellular to periplasm, no gene assigned.
- ATP [cytosol] + Cob(I)alamin [periplasm] + H2O [cytosol] -> ADP [cytosol] + Cob(I)alamin [cytosol] + H+ [cytosol] + phosphate [cytosol]. Cob(1)alamin transport via ABC system, periplasmatic (EC 3.6.3.33), no gene assigned.
- Cob(I)alamin [cytosol] -> Cob(I)alamin [periplasm]. Cobalamin secretion, periplasmatic, no gene assigned.
- Cob(II)alamin [extracellular space] <-> Cob(II)alamin [periplasm]. Cob(II)alamin diffusion extracellular to periplasm, no gene assigned.
- ATP [cytosol] + Cob(II)alamin [periplasm] + H2O [cytosol] -> ADP [cytosol] + Cob(II)alamin [cytosol] + H+ [cytosol] + phosphate [cytosol]. Cob(II)alamin transport via ABC system, periplasmatic, no gene assigned.
- Carbamazepine Glucuronide [extracellular space] <-> Carbamazepine Glucuronide [periplasm]. Carbamazepine Glucuronide diffusion extracellular to periplasm, no gene assigned.
- Carbamazepine Glucuronide [periplasm] + H+ [periplasm] -> Carbamazepine Glucuronide [cytosol] + H+ [cytosol]. Glucuronate transport in via proton symport Carbamazepine Glucuronide, periplasmatic, no gene assigned.
- Carbamazepine [cytosol] -> Carbamazepine [periplasm]. beta-glucuronidase reaction product export Carbamazepine, periplasmatic, no gene assigned.
- Carbamazepine [extracellular space] <-> Carbamazepine [periplasm]. Carbamazepine diffusion extracellular to periplasm, no gene assigned.
- ATP [cytosol] + Cadmium [cytosol] + H2O [cytosol] -> ADP [cytosol] + Cadmium [periplasm] + H+ [cytosol] + phosphate [cytosol]. cadmium transport out via ABC system, periplasmatic, no gene assigned.
- Cadmium [extracellular space] <-> Cadmium [periplasm]. Cadmium diffusion extracellular to periplasm, no gene assigned.
- CD6168 Glucuronide [extracellular space] <-> CD6168 Glucuronide [periplasm]. CD6168 Glucuronide diffusion extracellular to periplasm, no gene assigned.
- CD6168 Glucuronide [periplasm] + H+ [periplasm] -> CD6168 Glucuronide [cytosol] + H+ [cytosol]. Glucuronate transport in via proton symport CD6168 Glucuronide, periplasmatic, no gene assigned.
- CD6168 [cytosol] -> CD6168 [periplasm]. beta-glucuronidase reaction product export CD6168, periplasmatic, no gene assigned.
- CD6168 [extracellular space] <-> CD6168 [periplasm]. CD6168 diffusion extracellular to periplasm, no gene assigned.
- cellobiose [extracellular space] <-> cellobiose [periplasm]. cellobiose diffusion extracellular to periplasm, no gene assigned.
- cellobiose [periplasm] + Phosphoenolpyruvate [cytosol] -> 6-Phospho-beta-D-glucosyl-(1,4)-D-glucose [cytosol] + Pyruvate [cytosol]. cellobiose transport via PEPPyr PTS, periplasmatic, no gene assigned.
- L-cysteinylglycine [extracellular space] <-> L-cysteinylglycine [periplasm]. L-cysteinylglycine diffusion extracellular to periplasm, no gene assigned.
- ATP [cytosol] + L-cysteinylglycine [periplasm] + H2O [cytosol] -> ADP [cytosol] + L-cysteinylglycine [cytosol] + H+ [cytosol] + phosphate [cytosol]. L-cysteinylglycine transport via ABC system, periplasmatic, no gene assigned.
- Chloramphenicol 3-Glucuronide [extracellular space] <-> Chloramphenicol 3-Glucuronide [periplasm]. Chloramphenicol 3-Glucuronide diffusion extracellular to periplasm, no gene assigned.
- Chloramphenicol 3-Glucuronide [periplasm] + H+ [periplasm] -> Chloramphenicol 3-Glucuronide [cytosol] + H+ [cytosol]. Glucuronate transport in via proton symport Chloramphenicol 3-Glucuronide, periplasmatic, no gene assigned.
- Chloramphenicol [cytosol] -> Chloramphenicol [periplasm]. beta-glucuronidase reaction product export Chloramphenicol, periplasmatic, no gene assigned.
- Chloramphenicol [extracellular space] <-> Chloramphenicol [periplasm]. Chloramphenicol diffusion extracellular to periplasm, no gene assigned.
- Cholate [extracellular space] <-> Cholate [periplasm]. Cholate diffusion extracellular to periplasm, no gene assigned.
- Cholate [periplasm] + H+ [periplasm] <-> Cholate [cytosol] + H+ [cytosol]. Bile acid transport, cholate, periplasmatic, no gene assigned.
- Choline [extracellular space] <-> Choline [periplasm]. Choline diffusion extracellular to periplasm, no gene assigned.
- Choline [periplasm] + H+ [periplasm] <-> Choline [cytosol] + H+ [cytosol]. choline transport via proton symport, reversible, periplasmatic, no gene assigned.
- Citrate [extracellular space] <-> Citrate [periplasm]. Citrate diffusion extracellular to periplasm, no gene assigned.
- Citrate [periplasm] + Succinate [cytosol] <-> Citrate [cytosol] + Succinate [periplasm]. Citrate transport via succinate antiport, periplasmatic, no gene assigned.
- 2 H+ [periplasm] + Succinate [periplasm] -> 2 H+ [cytosol] + Succinate [cytosol]. succinate transport via proton symport (2 H), periplasmatic, no gene assigned.
- Succinate [cytosol] <-> Succinate [periplasm]. Succinate transport via diffusion, periplasmatic, no gene assigned.
- 3 H+ [periplasm] + Succinate [periplasm] -> 3 H+ [cytosol] + Succinate [cytosol]. Succintate transport via proton symport (3 H), periplasmatic, no gene assigned.
- Succinate [extracellular space] <-> Succinate [periplasm]. Succinate diffusion extracellular to periplasm, no gene assigned.
- ATP [cytosol] + 2 Citrate [periplasm] + Fe3+ [periplasm] + H2O [cytosol] -> ADP [cytosol] + 2 Citrate [cytosol] + Fe3+ [cytosol] + H+ [cytosol] + phosphate [cytosol]. iron (III) dicitrate transport via ABC system, periplasmatic, no gene assigned.
- Carboxycelecoxib Glucuronide [extracellular space] <-> Carboxycelecoxib Glucuronide [periplasm]. Carboxycelecoxib Glucuronide diffusion extracellular to periplasm, no gene assigned.
- Carboxycelecoxib Glucuronide [periplasm] + H+ [periplasm] -> Carboxycelecoxib Glucuronide [cytosol] + H+ [cytosol]. Glucuronate transport in via proton symport Carboxycelecoxib Glucuronide, periplasmatic, no gene assigned.
- Carboxycelecoxib [cytosol] -> Carboxycelecoxib [periplasm]. beta-glucuronidase reaction product export Carboxycelecoxib, periplasmatic, no gene assigned.
- Carboxycelecoxib [extracellular space] <-> Carboxycelecoxib [periplasm]. Carboxycelecoxib diffusion extracellular to periplasm, no gene assigned.
- Celecoxib Glucuronide [extracellular space] <-> Celecoxib Glucuronide [periplasm]. Celecoxib Glucuronide diffusion extracellular to periplasm, no gene assigned.
- Celecoxib Glucuronide [periplasm] + H+ [periplasm] -> Celecoxib Glucuronide [cytosol] + H+ [cytosol]. Glucuronate transport in via proton symport Celecoxib Glucuronide, periplasmatic, no gene assigned.
- Celecoxib [cytosol] -> Celecoxib [periplasm]. beta-glucuronidase reaction product export Celecoxib, periplasmatic, no gene assigned.
- Celecoxib [extracellular space] <-> Celecoxib [periplasm]. Celecoxib diffusion extracellular to periplasm, no gene assigned.
- Clopidogrel Carboxylic Acid [cytosol] -> Clopidogrel Carboxylic Acid [periplasm]. beta-glucuronidase reaction product export Clopidogrel Carboxylic Acid, periplasmatic, no gene assigned.
- Clopidogrel Carboxylic Acid [extracellular space] <-> Clopidogrel Carboxylic Acid [periplasm]. Clopidogrel Carboxylic Acid diffusion extracellular to periplasm, no gene assigned.
- Clopidogrel Acyl-Beta-D-Glucuronide [extracellular space] <-> Clopidogrel Acyl-Beta-D-Glucuronide [periplasm]. Clopidogrel Acyl-Beta-D-Glucuronide diffusion extracellular to periplasm, no gene assigned.
- Clopidogrel Acyl-Beta-D-Glucuronide [periplasm] + H+ [periplasm] -> Clopidogrel Acyl-Beta-D-Glucuronide [cytosol] + H+ [cytosol]. Glucuronate transport in via proton symport Clopidogrel Acyl-Beta-D-Glucuronide, periplasmatic, no gene assigned.
- Chloride [extracellular space] <-> Chloride [periplasm]. Chloride diffusion extracellular to periplasm, no gene assigned.
- Chloride [periplasm] <-> Chloride [cytosol]. Major Facilitator(MFS) TCDB:2.A.1.14.6, periplasmatic, no gene assigned.
- CO2 [extracellular space] <-> CO2 [periplasm]. carbon dioxide diffusion extracellular to periplasm, no gene assigned.
- CO2 [periplasm] <-> CO2 [cytosol]. CO2 Transporter via Diffusion, periplasmatic, no gene assigned.
- Co2+ [extracellular space] <-> Co2+ [periplasm]. Co2+ diffusion extracellular to periplasm, no gene assigned.
- Co2+ [cytosol] <-> Co2+ [periplasm]. cobalt transport in/out via permease (no H+), periplasmatic, no gene assigned.
- L-Carnitine [extracellular space] <-> L-Carnitine [periplasm]. L-Carnitine diffusion extracellular to periplasm, no gene assigned.
- L-Carnitine [periplasm] + gamma-butyrobetaine [cytosol] <-> L-Carnitine [cytosol] + gamma-butyrobetaine [periplasm]. Carnitine/butyrobetaine antiporter, periplasmatic, no gene assigned.
- gamma-butyrobetaine [extracellular space] <-> gamma-butyrobetaine [periplasm]. gamma-butyrobetaine diffusion extracellular to periplasm, no gene assigned.
- cerivastatin-M1 [cytosol] -> cerivastatin-M1 [periplasm]. beta-glucuronidase reaction product export cerivastatin-M1, periplasmatic, no gene assigned.
- cerivastatin-M1 [extracellular space] <-> cerivastatin-M1 [periplasm]. cerivastatin-M1 diffusion extracellular to periplasm, no gene assigned.
- cerivastatin-M23 [cytosol] -> cerivastatin-M23 [periplasm]. beta-glucuronidase reaction product export cerivastatin-M23, periplasmatic, no gene assigned.
- cerivastatin-M23 [extracellular space] <-> cerivastatin-M23 [periplasm]. cerivastatin-M23 diffusion extracellular to periplasm, no gene assigned.
- cytosine [extracellular space] <-> cytosine [periplasm]. cytosine diffusion extracellular to periplasm, no gene assigned.

Subsystem: Transport, periplasmatic